AGORA2 Bacillus cereus BAG1O 1: Fatty acid biosynthesis
Organism: Bacillus cereus BAG1O 1
3 reactions and 2 genes.

- 3-Hydroxy-OPC4-CoA + NAD+ ⇌ 3-Oxo-OPC4-CoA + H+ + NADH in the cytosol. 3-Hydroxy-OPC4-CoA :NAD+ Oxidoreductase, encoded by WP_000486357.1 or IC7_RS10215.
- 3-Hydroxy-OPC6-CoA + NAD+ ⇌ 3-Oxo-OPC6-CoA + H+ + NADH in the cytosol. 3-Hydroxy-OPC6-CoA:NAD+ Oxidoreductase, encoded by WP_000486357.1 or IC7_RS10215.
- 3-Hydroxy-OPC8-CoA + NAD+ ⇌ 3-Oxo-OPC8-CoA + H+ + NADH in the cytosol. 3-Hydroxy-OPC8-CoA:NAD+ Oxidoreductase, encoded by WP_000486357.1 or IC7_RS10215.